SRR9275227.asm1 (Gibbons-Lab/2021_microbiome_course_data): Purine metabolism (De novo)
Organism: an organism or community that the file does not name
3 reactions and 4 genes.
The model file names no subsystems; reactions are grouped by the subsystem or pathway that their identifiers have in BiGG, VMH, KEGG or MetaCyc, so a group may be only a fragment of its pathway.

- ATP + Glycine + 5-Phospho-beta-D-ribosylamine ⇌ ADP + N1-(5-Phospho-D-ribosyl)glycinamide + H+ + Phosphate in the cytosol. Phosphoribosylamine---glycine ligase (EC 6.3.4.13), encoded by k141_38_167. KEGG R04144; MetaNetX MNXR103139.
- ATP + 2-(Formamido)-N1-(5-phospho-D-ribosyl)acetamidine → ADP + 5-amino-1-(5-phospho-D-ribosyl)imidazole + Phosphate + H+ in the cytosol. Phosphoribosylformylglycinamidine cyclo-ligase (EC 6.3.3.1), encoded by k141_38_166. Rhea 23032, 23033; MetaNetX MNXR138720.
- 5-amino-1-(5-phospho-D-ribosyl)imidazole + ATP + CO2 + H2O → 5-amino-1-(5-phospho-D-ribosyl)imidazole-4-carboxylate + ADP + 2 H+ + Phosphate in the cytosol. Phosphoribosylaminoimidazole carboxylase  ATP dependent, encoded by k141_38_173 and k141_38_174. MetaNetX MNXR95643.

Genes: k141_38_173, k141_38_174, k141_38_167, k141_38_166